Arginine and proline metabolism - Enterococcus faecalis 62
KEGG pathway efl00330
Organism: Enterococcus faecalis 62 (Prokaryotes > Bacteria > Bacilli > Enterococcus)
Genes are placed on KEGG's reference pathway by orthology. The organism may not use every step.
Class: Metabolism > Amino acid metabolism

Proline biosynthesis, glutamate => proline (module M00015, complete in this genome)
1. L-Glutamate => L-Glutamyl 5-phosphate. ATP + L-Glutamate <=> ADP + L-Glutamyl 5-phosphate (R00239, EC 2.7.2.11). Catalysed by glutamate 5-kinase: proB (EF62_0428).
2. L-Glutamyl 5-phosphate => L-Glutamate 5-semialdehyde. L-Glutamate 5-semialdehyde + Orthophosphate + NADP+ <=> L-Glutamyl 5-phosphate + NADPH + H+ (R03313, EC 1.2.1.41). Catalysed by glutamate-5-semialdehyde dehydrogenase: proA (EF62_0427).
3. L-Glutamate 5-semialdehyde <=> (S)-1-Pyrroline-5-carboxylate. L-Glutamate 5-semialdehyde <=> (S)-1-Pyrroline-5-carboxylate + H2O (R03314). Non-enzymatic.
4. (S)-1-Pyrroline-5-carboxylate <=> L-Proline. L-Proline + NADP+ <=> (S)-1-Pyrroline-5-carboxylate + NADPH + H+ (R01251, EC 1.5.1.2). Catalysed by pyrroline-5-carboxylate reductase: proC_1 (EF62_1333), proC_2 (EF62_2642).

Further reactions
- N4-Acetylaminobutanal => 4-Acetamidobutanoate. N4-Acetylaminobutanal + NAD+ + H2O <=> 4-Acetamidobutanoate + NADH + H+ (R05050, EC 1.2.1.3). Catalysed by aldehyde dehydrogenase (NAD+): EF62_0622.
- (S)-1-Pyrroline-5-carboxylate <=> L-Proline. L-Proline + NAD+ <=> (S)-1-Pyrroline-5-carboxylate + NADH + H+ (R01248, EC 1.5.1.2). Catalysed by pyrroline-5-carboxylate reductase: proC_1, proC_2.
- 4-Guanidinobutanamide => 4-Guanidinobutanoate. 4-Guanidinobutanamide + H2O <=> 4-Guanidinobutanoate + Ammonia (R03180, EC 3.5.1.4). Catalysed by amidase: EF62_0069, EF62_1122.
- Agmatine => N-Carbamoylputrescine. Agmatine + H2O <=> N-Carbamoylputrescine + Ammonia (R01416, EC 3.5.3.12). Catalysed by agmatine deiminase: agcA (EF62_1120).
- 4-Aminobutyraldehyde => 4-Aminobutanoate. 4-Aminobutyraldehyde + NADP+ + H2O <=> 4-Aminobutanoate + NADPH + H+ (R01986, EC 1.2.1.3). Catalysed by aldehyde dehydrogenase (NAD+): EF62_0622.
- 4-Aminobutyraldehyde => 4-Aminobutanoate. 4-Aminobutyraldehyde + NAD+ + H2O <=> 4-Aminobutanoate + NADH + H+ (R02549, EC 1.2.1.3). Catalysed by aldehyde dehydrogenase (NAD+): EF62_0622.
- Putrescine => N-Acetylputrescine. Acetyl-CoA + Putrescine <=> CoA + N-Acetylputrescine (R01154, EC 2.3.1.57). Catalysed by diamine N-acetyltransferase: EF62_1538.
- Creatinine => N-Methylhydantoin. Creatinine + H2O <=> N-Methylhydantoin + Ammonia (R02922, EC 3.5.4.21). Catalysed by cytosine/creatinine deaminase: EF62_0723.
- L-1-Pyrroline-3-hydroxy-5-carboxylate => Hydroxyproline. Hydroxyproline + NAD+ <=> L-1-Pyrroline-3-hydroxy-5-carboxylate + NADH + H+ (R03291, EC 1.5.1.2). Catalysed by pyrroline-5-carboxylate reductase: proC_1, proC_2.
- L-1-Pyrroline-3-hydroxy-5-carboxylate => Hydroxyproline. Hydroxyproline + NADP+ <=> L-1-Pyrroline-3-hydroxy-5-carboxylate + NADPH + H+ (R03293, EC 1.5.1.2). Catalysed by pyrroline-5-carboxylate reductase: proC_1, proC_2.

Modules complete in this genome
- Proline biosynthesis, glutamate => proline (M00015)
